phosphatidylcholine acyl editing in Brevundimonas naejangsanensis
Subsystem of Brevundimonas-naejangsanensis (paromita98/RECONSTRUCTION-OF-GENOME-SCALE-METABOLIC-MODEL), a genome-scale metabolic model of Brevundimonas naejangsanensis. It holds 33 reactions.

1. Butanoate:CoA ligase (AMP-forming) (rxn00873_c0), EC 6.2.1.3
   ATP + CoA + Butyrate → PPi + H+ + AMP + Butyryl-CoA  (cytosol)
   KEGG R01176; MetaNetX MNXR106852

2. Palmitate:CoA ligase (AMP-forming) (rxn00947_c0), EC 6.2.1.3
   ATP + CoA + Palmitate → PPi + H+ + AMP + Palmitoyl-CoA  (cytosol)
   KEGG R01280; MetaNetX MNXR99153

3. FACOAL140(ISO) (rxn05247_c0), EC 6.2.1.3
   ATP + CoA + fa1 → PPi + AMP + fa1coa  (cytosol)

4. FACOAL150(anteiso) (rxn05248_c0), EC 6.2.1.3
   ATP + CoA + fa4 → PPi + AMP + fa4coa  (cytosol)

5. FACOAL150(ISO) (rxn05249_c0), EC 6.2.1.3
   ATP + CoA + fa3 → PPi + AMP + fa3coa  (cytosol)

6. FACOAL160(ISO) (rxn05250_c0), EC 6.2.1.3
   ATP + CoA + fa6 → PPi + AMP + fa6coa  (cytosol)

7. FACOAL170(anteiso) (rxn05251_c0), EC 6.2.1.3
   ATP + CoA + fa12 → PPi + AMP + fa12coa  (cytosol)

8. FACOAL170(ISO) (rxn05252_c0), EC 6.2.1.3
   ATP + CoA + fa11 → PPi + AMP + fa11coa  (cytosol)

9. acyl-coenzyme A ligase (rxn05736_c0), EC 6.2.1.3
   ATP + CoA + Myristic acid → PPi + H+ + AMP + Myristoyl-CoA  (cytosol)

10. fatty-acid-CoA ligase (decanoate transport via vectoral Co-A coupling) (rxn08448_c0), EC 6.2.1.3
   ATP [cytosol] + CoA [cytosol] + H+ [extracellular space] + Decanoate [extracellular space] → PPi [cytosol] + 2 H+ [cytosol] + AMP [cytosol] + Decanoyl-CoA [cytosol]

11. fatty-acid-CoA ligase (dodecanoate transport via vectoral Co-A coupling) (rxn08449_c0), EC 6.2.1.3
   ATP [cytosol] + CoA [cytosol] + H+ [extracellular space] + ddca [extracellular space] → PPi [cytosol] + 2 H+ [cytosol] + AMP [cytosol] + Lauroyl-CoA [cytosol]

12. fatty-acid-CoA ligase (tetradecanoate transport via vectoral Co-A coupling) (rxn08450_c0), EC 6.2.1.3
   ATP [cytosol] + CoA [cytosol] + H+ [extracellular space] + Myristic acid [extracellular space] → PPi [cytosol] + 2 H+ [cytosol] + AMP [cytosol] + Myristoyl-CoA [cytosol]

13. fatty-acid-CoA ligase (tetradecenoate transport via vectoral Co-A coupling) (rxn08451_c0), EC 6.2.1.3
   ATP [cytosol] + CoA [cytosol] + H+ [extracellular space] + tetradecenoate [extracellular space] → PPi [cytosol] + H+ [cytosol] + AMP [cytosol] + Tetradecenoyl-CoA [cytosol]

14. fatty-acid-CoA ligase (hexadecanoate transport via vectoral Co-A coupling) (rxn08452_c0), EC 6.2.1.3
   ATP [cytosol] + CoA [cytosol] + H+ [extracellular space] + Palmitate [extracellular space] → PPi [cytosol] + 2 H+ [cytosol] + AMP [cytosol] + Palmitoyl-CoA [cytosol]

15. fatty-acid-CoA ligase (hexadecenoate transport via vectoral Co-A coupling) (rxn08453_c0), EC 6.2.1.3
   ATP [cytosol] + CoA [cytosol] + H+ [extracellular space] + hexadecenoate [extracellular space] → PPi [cytosol] + H+ [cytosol] + AMP [cytosol] + Hexadecenoyl-CoA [cytosol]

16. fatty-acid-CoA ligase (octadecanoate transport via vectoral Co-A coupling) (rxn08454_c0), EC 6.2.1.3
   ATP [cytosol] + CoA [cytosol] + H+ [extracellular space] + ocdca [extracellular space] → PPi [cytosol] + 2 H+ [cytosol] + AMP [cytosol] + strcoa [cytosol]

17. fatty-acid-CoA ligase (octadecenoate transport via vectoral Co-A coupling) (rxn08455_c0), EC 6.2.1.3
   ATP [cytosol] + CoA [cytosol] + H+ [extracellular space] + octadecenoate [extracellular space] → PPi [cytosol] + H+ [cytosol] + AMP [cytosol] + Octadecenoyl-CoA [cytosol]

18. fatty-acid-CoA ligase (hexanoate transport via vectoral Co-A coupling) (rxn08456_c0), EC 6.2.1.3
   ATP [cytosol] + CoA [cytosol] + H+ [extracellular space] + Hexanoate [extracellular space] → PPi [cytosol] + 2 H+ [cytosol] + AMP [cytosol] + Hexanoyl-CoA [cytosol]

19. fatty-acid-CoA ligase (octanoate transport via vectoral Co-A coupling) (rxn08457_c0), EC 6.2.1.3
   ATP [cytosol] + CoA [cytosol] + H+ [extracellular space] + octanoate [extracellular space] → PPi [cytosol] + 2 H+ [cytosol] + AMP [cytosol] + Octanoyl-CoA [cytosol]

20. octanoyl-CoA ligase (rxn09444_c0), EC 6.2.1.3
   ATP + CoA + octanoate → PPi + H+ + AMP + Octanoyl-CoA  (cytosol)
   MetaNetX MNXR99205

21. fatty-acid--CoA ligase (octadecynoate) (rxn09447_c0), EC 6.2.1.3
   ATP + CoA + octadecynoate → PPi + AMP + Octadecynoyl-CoA  (cytosol)

22. acyl-coenzyme A ligase (rxn09449_c0), EC 6.2.1.3
   ATP + CoA + ocdca → PPi + H+ + AMP + strcoa  (cytosol)
   MetaNetX MNXR99164

23. acyl-coenzyme A ligase (rxn09452_c0), EC 6.2.1.3
   ATP + CoA + ddca → PPi + H+ + AMP + Lauroyl-CoA  (cytosol)
   MetaNetX MNXR120051

24. fatty-acid--CoA ligase (decanoate), peroxisomal (rxn09453_c0), EC 6.2.1.3
   ATP + CoA + Decanoate → PPi + H+ + AMP + Decanoyl-CoA  (cytosol)
   MetaNetX MNXR118203

25. fatty-acid--CoA ligase (Iso-C16:1) (rxn10019_c0), EC 6.2.1.3
   ATP + CoA + Fatty acid (Iso-C16:1) ⇌ PPi + H+ + AMP + Iso-C16:1 CoA  (cytosol)

26. fatty-acid--CoA ligase (anteiso-C17:1) (rxn10020_c0), EC 6.2.1.3
   ATP + CoA + Fatty acid (Anteiso-C17:1) ⇌ PPi + H+ + AMP + Anteiso-C17:1 CoA  (cytosol)

27. fatty-acid--CoA ligase (Iso-C17:1) (rxn10021_c0), EC 6.2.1.3
   ATP + CoA + Fatty acid (Iso-C17:1) ⇌ PPi + H+ + AMP + Iso-C17:1 CoA  (cytosol)

28. fatty-acid--CoA ligase (Iso-C14:0) (rxn10404_c0), EC 6.2.1.3
   ATP + CoA + fa1 → PPi + AMP + Iso-C14:0 CoA  (cytosol)

29. fatty-acid--CoA ligase (anteiso-C15:0) (rxn10405_c0), EC 6.2.1.3
   ATP + CoA + fa4 → PPi + AMP + Anteiso-C15:0 CoA  (cytosol)

30. fatty-acid--CoA ligase (Iso-C15:0) (rxn10406_c0), EC 6.2.1.3
   ATP + CoA + fa3 → PPi + AMP + Iso-C15:0 CoA  (cytosol)

31. fatty-acid--CoA ligase (Iso-C16:0) (rxn10407_c0), EC 6.2.1.3
   ATP + CoA + fa6 → PPi + AMP + Iso-C16:0 CoA  (cytosol)

32. fatty-acid--CoA ligase (Iso-C17:0) (rxn10409_c0), EC 6.2.1.3
   ATP + CoA + fa11 → PPi + AMP + Iso-C17:0 CoA  (cytosol)

33. acyl coa transferase (c18:1(c9)) (rxn12282_c0), EC 6.2.1.3
   ATP + CoA + Oleate → PPi + H+ + AMP + cis-octadec-9-enoyl-coa  (cytosol)
   MetaNetX MNXR122919